SRR9274669.asm1 (Gibbons-Lab/2021_microbiome_course_data): Glycolysis / Gluconeogenesis
Organism: an organism or community that the file does not name
30 reactions and 47 genes.
The model file names no subsystems; reactions are grouped by the subsystem or pathway that their identifiers have in BiGG, VMH, KEGG or MetaCyc, so a group may be only a fragment of its pathway.

reaction | equation | compartment | EC | gene rule | PMID
ALCD2y: Alcohol dehydrogenase (ethanol, NADP) | Ethanol + NADP+ <=> Acetaldehyde + H+ + NADPH | cytosol | 1.1.1.1, 1.1.1.184, 1.1.1.2, 1.1.1.21, 1.1.1.71 | k141_144_37 | -
ENO: Enolase | D-Glycerate 2-phosphate <=> H2O + Phosphoenolpyruvate | cytosol | 4.2.1.11 | k141_15_9 | -
PYK: Pyruvate kinase | ADP + H+ + Phosphoenolpyruvate => ATP + Pyruvate | cytosol | 2.7.1.40 | k141_116_47 or k141_193_25 | -
LDH_L: L-lactate dehydrogenase | L-Lactate + NAD+ <=> H+ + NADH + Pyruvate | cytosol | 1.1.1.27 | k141_101_67 | -
PDH: Pyruvate dehydrogenase | CoA + NAD+ + Pyruvate => Acetyl-CoA + CO2 + NADH | cytosol | 1.2.1.51, 1.2.4.1, 1.8.1.4, 2.3.1.12 | k141_209_18 or k141_257_3 or (k141_209_18 and k141_257_2) or (k141_209_18 and k141_257_3) or (k141_114_2 and k141_257_2 and k141_257_3) or (k141_209_18 and k141_257_2 and k141_257_3) or (k141_257_2 and k141_257_3 and k141_257_5) | -
POR_syn: Pyruvate-ferredoxin oxidoreductase | CoA + 2 Oxidized ferredoxin + Pyruvate => Acetyl-CoA + CO2 + 2 Reduced ferredoxin + H+ | cytosol | 1.2.7.1, 1.2.7.11 | k141_249_77 or (k141_249_77 and k141_81_87 and k141_81_89 and k141_81_90) | -
G1PP: Glucose-1-phosphatase | D-Glucose 1-phosphate + H2O => D-Glucose + Phosphate | cytosol | 3.1.3.10 | k141_193_17 | -
GALM1: Aldose 1-epimerase (glucose) | D-Glucose (glc__bD_c) <=> D-Glucose (glc__D_c) | cytosol | - | k141_81_45 | -
GalMr_2 | Alpha D-glucose <=> D-Glucose | cytosol | - | k141_249_63 | -
HEX1: Hexokinase (D-glucose:ATP) | ATP + D-Glucose => ADP + D-Glucose 6-phosphate + H+ | cytosol | 2.7.1.1, 2.7.1.2 | k141_103_1 or k141_37_7 or k141_41_49 | -
G6PP: Glucose-6-phosphate phosphatase | D-Glucose 6-phosphate + H2O => D-Glucose + Phosphate | cytosol | 3.1.3.58, 3.1.3.9 | k141_64_27 | -
PGI: Glucose-6-phosphate isomerase | D-Glucose 6-phosphate <=> D-Fructose 6-phosphate | cytosol | 5.3.1.9 | k141_44_12 | -
F6PA: Fructose 6-phosphate aldolase | D-Fructose 6-phosphate <=> Dihydroxyacetone + Glyceraldehyde 3-phosphate | cytosol | 4.1.2 | k141_239_2 | -
FBA: Fructose-bisphosphate aldolase | D-Fructose 1,6-bisphosphate <=> Dihydroxyacetone phosphate + Glyceraldehyde 3-phosphate | cytosol | 4.1.2.13 | k141_211_14 or k141_63_8 | -
TPI: Triose-phosphate isomerase | Dihydroxyacetone phosphate <=> Glyceraldehyde 3-phosphate | cytosol | 5.3.1.1 | k141_101_51 or k141_211_34 | -
GAPD: Glyceraldehyde-3-phosphate dehydrogenase | Glyceraldehyde 3-phosphate + NAD+ + Phosphate <=> 3-Phospho-D-glyceroyl phosphate + H+ + NADH | cytosol | 1.2.1.12, 1.2.1.59 | k141_156_11 | -
PGK: Phosphoglycerate kinase | 3-Phospho-D-glycerate + ATP <=> 3-Phospho-D-glyceroyl phosphate + ADP | cytosol | 2.7.2.3 | k141_211_34 | -
G6PI3: Glucose 6 phosphate isomerase | Beta D glucose 6 phosphate <=> D-Fructose 6-phosphate | cytosol | 5.3.1.9 | k141_44_12 | -
PFK: Phosphofructokinase | ATP + D-Fructose 6-phosphate => ADP + D-Fructose 1,6-bisphosphate + H+ | cytosol | 2.7.1.11 | k141_193_23 or k141_257_7 or k141_278_43 or k141_63_12 | -
FBP: Fructose-bisphosphatase | D-Fructose 1,6-bisphosphate + H2O => D-Fructose 6-phosphate + Phosphate | cytosol | 3.1.3.11 | k141_120_31 or k141_193_17 or k141_80_2 | -
PGI1c: Glucose-6-phosphateisomerase,glycosome | Alpha-D-glucose 6 phosphate <=> D-Fructose 6-phosphate | cytosol | - | k141_44_12 | -
G1PPpp: Glucose-1-phosphatase | D-Glucose 1-phosphate + H2O => D-Glucose + Phosphate | periplasm | 3.1.3.10 | k141_209_83 | -
GCCc: Glycine-cleavage complex | Dihydrolipolprotein H2S2X + NAD+ => H+ + Lipoylprotein S2X + NADH | cytosol | 1.8.1.4 | k141_114_2 or k141_209_18 or (k141_209_18 and k141_257_5) or (k141_146_96 and k141_209_18 and k141_230_21) | -
GLGC: Glucose-1-phosphate adenylyltransferase | ATP + D-Glucose 1-phosphate + H+ => ADPglucose + Diphosphate | cytosol | 2.7.7.27 | k141_100_72 or k141_108_7 or k141_191_34 | -
GLUKA_1: Glucokinase/hexokinase (glc-A) | ATP + Alpha D-glucose => ADP + Alpha-D-glucose 6 phosphate + H+ | cytosol | - | k141_41_49 | -
PGCM: Phosphoglucomutase | D-Glucose 1-phosphate <=> Alpha-D-glucose 6 phosphate | cytosol | 5.4.2.2, 5.4.2.5 | k141_189_6 | -
PEPCK_re: Phosphoenolpyruvate carboxykinase (GTP) | GTP + Oxaloacetate => CO2 + GDP + Phosphoenolpyruvate | cytosol | 4.1.1.32 | k141_155_11 | -
PGM: Phosphoglycerate mutase | D-Glycerate 2-phosphate <=> 3-Phospho-D-glycerate | cytosol | 5.4.2.1, 5.4.2.11, 5.4.2.12 | k141_239_4 or k141_55_40 or k141_92_39 | -
GLBRAN2: 1,4-alpha-glucan branching enzyme (glycogen -> bglycogen) | Glycogen C6H10O5 => Branching glycogen | cytosol | 2.4.1.18 | k141_153_7 or k141_247_45 | -
GLDBRAN2: Glycogen debranching enzyme (bglycogen -> glycogen) | Branching glycogen => Glycogen C6H10O5 | cytosol | 2.4.1.18 | k141_247_45 | -